SRR9220399.asm1 (Gibbons-Lab/2021_microbiome_course_data): Phosphonate and phosphinate metabolism
Organism: an organism or community that the file does not name
3 reactions and 1 gene.
The model file names no subsystems; reactions are grouped by the subsystem or pathway that their identifiers have in BiGG, VMH, KEGG or MetaCyc, so a group may be only a fragment of its pathway.

1. 2 aminoethylphosphonate pyruvate transaminase
   2-Aminoethylphosphonate + Pyruvate ⇌ L-Alanine + Phosphonoacetaldehyde + H+  (cytosol)

2. Phosphonoaldehyde dehydrogenase   NADH
   NADH + O2 + Phosphonoacetaldehyde ⇌ H2O + NAD+ + Phosphonoacetate  (cytosol)

3. Phosphonoacetate hydrolase
   H2O + Phosphonoacetate → Acetate + Phosphate  (cytosol)
   Genes: k141_203_14